filtered-Reactions.tbl (DriesClose/Validation-PaRMMoSaHN): EXC-STARCH-N27
Organism: an organism or community that the file does not name
8 reactions and 22 genes.

1. ATP phosphohydrolase (protein-secreting), EC 7.1.2.2, 3.6.3.14
   H2O + ATP -> Phosphate + H+ + ADP  (cytosol)
   Genes: (EABAIN_09625 and EABAIN_09635) or EABAIN_01505 or EABAIN_01510 or EABAIN_01770 or EABAIN_01775 or EABAIN_03870 or EABAIN_03895 or EABAIN_05365 or EABAIN_05520 or EABAIN_06840 or EABAIN_06845 or EABAIN_09280 or EABAIN_09285 or EABAIN_09605 or EABAIN_09790

2. ATP phosphohydrolase (disaccharide-importing), EC 3.6.3.18, 7.5.2.2
   H2O [cytosol] + ATP [cytosol] + Amylotriose [extracellular space] -> Phosphate [cytosol] + H+ [cytosol] + ADP [cytosol] + Amylotriose [cytosol]
   Genes: EABAIN_02315

3. alpha-amylase, EC 3.2.1.1
   Starch <-> Dextrin  (cytosol)
   Genes: EABAIN_06730 or EABAIN_07690 or EABAIN_09050 or EABAIN_09055 or EABAIN_09065

4. alpha or beta glcosidase (acting on maltotridecaose), EC 3.2.1.1
   6 H2O + Maltotridecaose-e0 -> D-Glucose + 6 Maltose  (extracellular space)
   Genes: EABAIN_06730 or EABAIN_07690 or EABAIN_09050 or EABAIN_09055 or EABAIN_09065

5. Maltose-ABC transport, EC 3.6.3.18, 3.6.3.19, 3.A.1.1.-
   H2O [cytosol] + ATP [cytosol] + Maltose [extracellular space] -> Phosphate [cytosol] + H+ [cytosol] + Maltose [cytosol] + ADP [cytosol]
   Genes: EABAIN_02315

6. alpha or beta glcosidase (acting on maltooctaose), EC 3.2.1.1
   3 H2O + Maltooctaose-e0 -> 4 Maltose  (extracellular space)
   Genes: EABAIN_06730 or EABAIN_07690 or EABAIN_09050 or EABAIN_09055 or EABAIN_09065

7. alpha or beta glcosidase (acting on maltohexose), EC 3.2.1.1
   2 H2O + Maltohexaose-e0 -> 3 Maltose  (extracellular space)
   Genes: EABAIN_06730 or EABAIN_07690 or EABAIN_09050 or EABAIN_09055 or EABAIN_09065

8. alpha or beta glcosidase (acting on maltoundecaose), EC 3.2.1.1
   5 H2O + Maltoundecaose-e0 -> D-Glucose + 5 Maltose  (extracellular space)
   Genes: EABAIN_06730 or EABAIN_07690 or EABAIN_09050 or EABAIN_09055 or EABAIN_09065

Genes: EABAIN_09625, EABAIN_09635, EABAIN_01505, EABAIN_01510, EABAIN_01770, EABAIN_01775, EABAIN_03870, EABAIN_03895, EABAIN_05365, EABAIN_05520, EABAIN_06840, EABAIN_06845, EABAIN_09280, EABAIN_09285, EABAIN_09605, EABAIN_09790, EABAIN_02315, EABAIN_06730, EABAIN_07690, EABAIN_09050, EABAIN_09055, EABAIN_09065